SRR9275004.asm1 (Gibbons-Lab/2021_microbiome_course_data): genome-scale metabolic model of an organism or community that the file does not name
File SRR9275004.asm1.xml.gz in the GitHub repository Gibbons-Lab/2021_microbiome_course_data.
Description: This model was built with CarveMe version 1.5.1

The model has 2226 reactions, 1416 metabolites and 553 genes. Metabolites by compartment: cytosol 964, extracellular space 232, periplasm 220.
The model file names no subsystems; reactions are grouped by the subsystem or pathway that their identifiers have in BiGG, VMH, KEGG or MetaCyc, so a group may be only a fragment of its pathway.

Subsystems (reactions, genes):
- Exchange and demand reactions: 231, 0
- Transport, Inner Membrane: 204, 96
- Transport: 165, 106
- Alternate Carbon Metabolism: 107, 76
- Cofactor and Prosthetic Group Biosynthesis: 103, 70
- Glycerophospholipid metabolism: 94, 9
- Nucleotide Salvage Pathway: 83, 45
- Transport, Outer Membrane Porin: 79, 1
- PHAs Metabolism: 73, 1
- Fatty Acid Metabolism: 65, 12
- Cell Envelope Biosynthesis: 48, 22
- Transport, extracellular: 46, 30
- Reactions with no subsystem: 45, 29
- Inorganic Ion Transport and Metabolism: 44, 39
- Amino Acid Metabolism: 40, 24
- Arginine and proline metabolism: 33, 21
- Membrane Lipid Metabolism: 33, 4
- Purine and Pyrimidine Biosynthesis: 28, 32
- Methionine Metabolism: 28, 22
- Glycolysis / Gluconeogenesis: 23, 25
- Tyrosine, Tryptophan, and Phenylalanine Metabolism: 23, 25
- Valine, leucine, and isoleucine metabolism: 20, 16
- Transport, Outer Membrane: 19, 0
- Cofactor and Prosthetic Group Metabolism: 19, 16
- Amino acids and related molecules: 17, 10
- Histidine metabolism: 16, 13
- Threonine and Lysine Metabolism: 16, 19
- Butanoate metabolism: 15, 9
- Nucleotide Metabolism: 14, 14
- Pentose phosphate pathway: 14, 12
- Murein Recycling: 13, 8
- Cysteine Metabolism: 13, 13
- Pyruvate metabolism: 13, 16
- Citric Acid Cycle: 13, 16
- Oxidative Phosphorylation: 13, 18
- Starch and sucrose metabolism: 13, 12
- Folate Metabolism: 13, 13
- ATP-driven transport: 12, 14
- Purine metabolism: 11, 10
- Alternate Carbon and Nitrogen source, Amines and Polyamines Metabolism: 11, 2
- Glycine and Serine Metabolism: 10, 16
- Xenobiotic tolerance: 10, 1
- Carbohydrates and related molecules: 9, 5
- Glycine, serine and threonine metabolism: 8, 8
- Polyprenyl Metabolism: 8, 3
- Metabolite Repair: 8, 1
- Nucleotides and nucleic acids: 8, 3
- Fructose and mannose metabolism: 7, 8
- Alanine and Aspartate Metabolism: 7, 12
- Secondary transporters: 7, 4
- Fatty acid activation: 7, 6
- Lipid Metabolism: 7, 3
- Glutamate metabolism: 7, 12
- Transport, ABC system: 6, 9
- Pentose and glucuronate interconversions: 6, 3
- Nitrogen metabolism: 6, 3
- Valine, leucine and isoleucine degradation: 6, 4
- Iron uptake and metabolism: 6, 2
- Transport of unknown mechanism: 5, 0
- Redox Metabolism: 5, 6
- Pyrimidine metabolism: 5, 4
- Folate biosynthesis: 5, 3
- Vitamins and Cofactor Biosynthesis: 5, 1
- Murein Biosynthesis: 5, 4
- Fatty Acid Degradation: 4, 7
- Thiamine metabolism: 4, 2
- Methylglyoxal Metabolism: 4, 8
- Aromatic Compound degradation: 4, 2
- Transport, solvent extrusion: 4, 2
- Glyoxylate and dicarboxylate metabolism: 4, 4
- Glyoxylate Metabolism: 4, 3
- Sterol Biosynthesis: 4, 1
- Fatty acid synthesis: 4, 1
- Xylan Metabolism: 4, 2
- Anaplerotic Reactions: 4, 5
- Central Metabolism: 3, 3
- Alanine, aspartate and glutamate metabolism: 3, 2
- Lysine metabolism: 3, 4
- Amino acid metabolism: Valine, Leucine and Isoleucine biosynthesis: 3, 3
- Lysine biosynthesis: 3, 3
- Nucleotides: 3, 1
- Purine metabolism (De novo): 3, 4
- Tryptophan metabolism: 3, 5
- Nicotinate and nicotinamide metabolism: 3, 2
- NAD Metabolism: 3, 2
- Phosphate and sulfur: 3, 0
- PEP-dependent transporter: 3, 2
- Galactose metabolism: 3, 2
- Carbohydrate Metabolism: 3, 1
- Vitamin B6 metabolism: 3, 1
- Cell Wall/Membrane/Envelope Metabolism: 3, 2
- Ubiquinone and other terpenoid-quinone biosynthesis: 2, 0
- Riboflavin metabolism: 2, 2
- Selenoamino acid metabolism: 2, 2
- Stickland Reaction: 2, 2
- Glycerolipid metabolism: 2, 7
- Lysine degradation: 2, 0
- Other Amino Acid Metabolism: 2, 4
- One carbon pool by folate: 2, 1
- Pyrimidine catabolism: 2, 2
- Alternate Carbon, Ascorbate and Aldarate Metabolism: 2, 1
- Cholesterol metabolism: 2, 2
- Energy Production and Conversion: 2, 1
- Glucan Metabolism: 2, 2
- Lipids: 2, 1
- Mannan Metabolism: 2, 0
- Terpenoid backbone biosynthesis: 2, 1
- Inositol phosphate metabolism: 2, 1
- Propanoate metabolism: 2, 2
- Mannitol Metabolism: 2, 1
- Sulfur metabolism: 2, 0
- Channel-type facilitator: 2, 2
- Biomass and maintenance functions: 2, 1
- TCA cycle: 2, 3
- Gluconeogenesis: 2, 1
- Phosphonate and phosphate metabolism: 2, 1
- Inorganic polyphosphates metabolism: 2, 1
- Aminosugar metabolism: 2, 2
- 1 2 Propanediol Catabolism: 1, 0
- Pantothenate and CoA biosynthesis: 1, 0
- Aromatic Compounds Degradation, B Ketoadipate pathway: 1, 0
- Benzoate degradation: 1, 0
- Urea cycle and metabolism of amino groups: 1, 1
- Aromatic Acid Breakdown: 1, 1
- Aminosugars metabolism: 1, 1
- Alternate Carbon, Butanediol Metabolism: 1, 1
- Pyruvate Met: 1, 1
- aminophosphonate metabolism: 1, 0
- Coenzymes and prosthetic groups: 1, 1
- Amino acid metabolism: Cysteine and Methionine metabolism: 1, 1
- IMP Biosynthesis: 1, 2
- Ubiquinone Biosynthesis: 1, 0
- Phenylalanine, tyrosine and tryptophan biosynthesis: 1, 2
- beta-Alanine metabolism: 1, 1
- Cofactor and Prosthetic Group Biosynthesis, Pantothenate and CoA Biosynthesis: 1, 1
- Alternate Carbon and Nitrogen source, Dipeptide Metabolism: 1, 1
- Cell Envelope Biosynthesis, Cellulose Metabolism: 1, 1
- Other function: 1, 1
- Carbon metabolism: 1, 0
- Alternate Carbon and Nitrogen source, Ectoine Metabolism: 1, 1
- Methionine Salvage: 1, 0
- Membrane bioenergetics: 1, 0
- Glutathione metabolism: 1, 1
- Hydrogen production: 1, 0
- Phenylacetyl-CoA pathway: 1, 1
- Sulfite metabolism: 1, 0
- Citrate cycle (TCA cycle): 1, 1
- Fatty acid elongation: 1, 1
- L-alpha-aminoadipic acid (L-AAA) biosynthesis: 1, 0
- Laminarine Metabolism: 1, 2
- Cysteine and methionine metabolism: 1, 0
- Other: 1, 0
- NO3 transport: 1, 0
- Nitrite metabolism: 1, 1
- ORN transport: 1, 1
- Phenylalanine metabolism: 1, 0
- Aromatic Compounds Degradation, Phenylacetyl CoA Catabolom: 1, 0
- Pyruvate metabolism/TCA Reactions: 1, 1
- Calvin cycle/Pentose phosphate pathway: 1, 1
- Translation: 1, 2
- Raffinose Metabolism: 1, 1
- Alternate Carbon source: 1, 1
- Oxidoreduction of electron transfer metabolites: 1, 1
- Thiamin Biosynthesis: 1, 1
- Peptidoglycan Metabolism: 1, 1

Biomass reaction Biomass reaction: 0.000223 10-Formyltetrahydrofolate + 0.513689 L-Alanine + 0.000223 S-Adenosyl-L-methionine + 0.295792 L-Arginine + 0.241055 L-Asparagine + 0.241055 L-Aspartate + 54.1248 ATP + 0.005205 Calcium + 0.005205 Chloride + 0.000576 Coenzyme A + 0.0001 Co2+ + 0.133508 CTP + 0.000709 Copper + 0.09158 L-Cysteine + 0.026166 DATP + 0.027017 DCTP + 0.027017 DGTP + 0.026166 DTTP + 0.000223 Flavin adenine dinucleotide oxidized + 0.006715 Fe2+ + 0.007808 Iron (Fe3+) + 0.26316 L-Glutamine + 0.26316 L-Glutamate + 0.612638 Glycine + 0.215096 GTP + 48.6015 H2O + 0.094738 L-Histidine + 0.290529 L-Isoleucine + 0.195193 Potassium + 0.450531 L-Leucine + 0.343161 L-Lysine + 0.153686 L-Methionine + 0.008675 Magnesium + 0.000223 5,10-Methylenetetrahydrofolate + 0.000691 Manganese + 0.0001 Menaquinol 8 + 0.001831 Nicotinamide adenine dinucleotide + 0.000447 Nicotinamide adenine dinucleotide phosphate + 0.185265 L-Phenylalanine + 0.221055 L-Proline + 0.000223 Pyridoxal 5'-phosphate + 0.000223 Riboflavin C17H20N4O6 + 0.215792 L-Serine + 0.004338 Sulfate + 0.000223 5,6,7,8-Tetrahydrofolate + 0.000223 Thiamine diphosphate + 0.253687 L-Threonine + 0.056843 L-Tryptophan + 0.137896 L-Tyrosine + 0.1 Undecaprenyl-diphospho-N-acetylmuramoyl-(N-acetylglucosamine)-L-ala-D-glu-meso-2,6-diaminopimeloyl-D-ala-D-ala + 0.144104 UTP + 0.423162 L-Valine + 0.000341 Zinc => 53.95 ADP + 53.95 H+ + 53.9457 Phosphate + 0.773903 Diphosphate